A KEGG organism pathway
Organism: Galeopterus variegatus (Sunda flying lemur) (Eukaryotes > Animals > Mammals > Dermoptera)
Projected from a reference pathway through KEGG orthologs, so not all of it need apply to this organism.

Reaction sequence 1:
1) beta-D-Glucose 6-phosphate => D-Glucono-1,5-lactone 6-phosphate. beta-D-Glucose 6-phosphate + NADP+ <=> D-Glucono-1,5-lactone 6-phosphate + NADPH + H+ (R02736, EC 1.1.1.363, 1.1.1.49). Catalysed by glucose-6-phosphate 1-dehydrogenase: G6PD (103604369); hexose-6-phosphate dehydrogenase: H6PD (103586578). Alternatively: beta-D-Glucose 6-phosphate + NAD+ <=> D-Glucono-1,5-lactone 6-phosphate + NADH + H+ (R10907, EC 1.1.1.363). Catalysed by glucose-6-phosphate 1-dehydrogenase: G6PD.
2) D-Glucono-1,5-lactone 6-phosphate => 6-Phospho-D-gluconate. D-Glucono-1,5-lactone 6-phosphate + H2O <=> 6-Phospho-D-gluconate (R02035, EC 3.1.1.31). Catalysed by 6-phosphogluconolactonase: PGLS (103609055); hexose-6-phosphate dehydrogenase: H6PD.
3) 6-Phospho-D-gluconate => D-Ribulose 5-phosphate. 6-Phospho-D-gluconate + NADP+ <=> D-Ribulose 5-phosphate + CO2 + NADPH + H+ (R01528, EC 1.1.1.44). Catalysed by 6-phosphogluconate dehydrogenase: PGD (103587368). Alternatively: 6-Phospho-D-gluconate + NAD+ <=> D-Ribulose 5-phosphate + CO2 + NADH + H+ (R10221, EC 1.1.1.343). Catalysed by 6-phosphogluconate dehydrogenase: PGD.
4) D-Ribulose 5-phosphate <=> D-Xylulose 5-phosphate (R01529, EC 5.1.3.1). Catalysed by ribulose-phosphate 3-epimerase: RPE (103588656).
5) From the product of step 3: D-Ribulose 5-phosphate <=> D-Ribose 5-phosphate. D-Ribose 5-phosphate <=> D-Ribulose 5-phosphate (R01056, EC 5.3.1.6). Catalysed by ribose 5-phosphate isomerase A: RPIA (103599865).
6) D-Ribose 5-phosphate + D-Xylulose 5-phosphate <=> Sedoheptulose 7-phosphate + D-Glyceraldehyde 3-phosphate. Sedoheptulose 7-phosphate + D-Glyceraldehyde 3-phosphate <=> D-Ribose 5-phosphate + D-Xylulose 5-phosphate (R01641, EC 2.2.1.1). Catalysed by transketolase: TKTL1 (103595097), TKTL2 (103597768), TKT (103598539).
7) Sedoheptulose 7-phosphate + D-Glyceraldehyde 3-phosphate <=> D-Erythrose 4-phosphate + D-Fructose 6-phosphate (R08575, EC 2.2.1.2). Catalysed by transaldolase: TALDO1 (103604009).
8) D-Erythrose 4-phosphate + D-Xylulose 5-phosphate <=> D-Fructose 6-phosphate + D-Glyceraldehyde 3-phosphate. D-Fructose 6-phosphate + D-Glyceraldehyde 3-phosphate <=> D-Erythrose 4-phosphate + D-Xylulose 5-phosphate (R01067, EC 2.2.1.1). Catalysed by transketolase: TKTL1, TKTL2, TKT.
9) D-Fructose 6-phosphate <=> alpha-D-Glucose 6-phosphate. alpha-D-Glucose 6-phosphate <=> D-Fructose 6-phosphate (R13199, EC 5.3.1.9). Catalysed by glucose-6-phosphate isomerase: GPI (103592105).
10) alpha-D-Glucose 6-phosphate <=> beta-D-Glucose 6-phosphate (R02739, EC 5.3.1.9). Catalysed by glucose-6-phosphate isomerase: GPI.

Reaction sequence 2:
1) alpha-D-Glucose => alpha-D-Glucose 6-phosphate. ATP + alpha-D-Glucose <=> ADP + alpha-D-Glucose 6-phosphate (R01786, EC 2.7.1.1, 2.7.1.2). Catalysed by hexokinase: HK3 (103593106), HK1 (103603194), HKDC1 (103603195), HK2 (103606289); glucokinase: GCK (103592964). Alternatively: alpha-D-Glucose + ADP <=> alpha-D-Glucose 6-phosphate + AMP (R09085, EC 2.7.1.147). Catalysed by ADP-dependent glucokinase: ADPGK (103595885).
2) alpha-D-Glucose 6-phosphate <=> D-Fructose 6-phosphate. Reaction R13199 (GPI), as in step 9 of reaction sequence 1.
3) D-Fructose 6-phosphate => D-Fructose 1,6-bisphosphate. ATP + D-Fructose 6-phosphate <=> ADP + D-Fructose 1,6-bisphosphate (R00756, EC 2.7.1.11). Catalysed by 6-phosphofructokinase 1: PFKL (103586420), PFKP (103593933), PFKM (103603390).
4) D-Fructose 1,6-bisphosphate <=> Glycerone phosphate + D-Glyceraldehyde 3-phosphate (R01068, EC 4.1.2.13). Catalysed by fructose-bisphosphate aldolase, class I: ALDOC (103598612), ALDOA (103600318), ALDOB (103608325).
5) Glycerone phosphate <=> D-Glyceraldehyde 3-phosphate. D-Glyceraldehyde 3-phosphate <=> Glycerone phosphate (R01015, EC 5.3.1.1). Catalysed by triosephosphate isomerase (TIM): TPI1 (103586404).
6) D-Glyceraldehyde 3-phosphate <=> 3-Phospho-D-glyceroyl phosphate. D-Glyceraldehyde 3-phosphate + Orthophosphate + NAD+ <=> 3-Phospho-D-glyceroyl phosphate + NADH + H+ (R01061, EC 1.2.1.12). Catalysed by glyceraldehyde 3-phosphate dehydrogenase (phosphorylating): 103588845, 103591023, 103595668, GAPDH (103600555).
7) 3-Phospho-D-glyceroyl phosphate <=> 3-Phospho-D-glycerate. ATP + 3-Phospho-D-glycerate <=> ADP + 3-Phospho-D-glyceroyl phosphate (R01512, EC 2.7.2.3). Catalysed by phosphoglycerate kinase: 103598499, PGK1 (103600066).
8) 3-Phospho-D-glycerate <=> 2-Phospho-D-glycerate. 2-Phospho-D-glycerate <=> 3-Phospho-D-glycerate (R01518, EC 5.4.2.11). Catalysed by 2,3-bisphosphoglycerate-dependent phosphoglycerate mutase: 103583375, PGAM1 (103590884), PGAM2 (103592956).
9) 2-Phospho-D-glycerate <=> Phosphoenolpyruvate. 2-Phospho-D-glycerate <=> Phosphoenolpyruvate + H2O (R00658, EC 4.2.1.11). Catalysed by enolase 1/2/3: ENO2 (103586401), ENO3 (103588429), ENO1 (103591859); enolase 4: ENO4 (103597160).
10) Phosphoenolpyruvate => Pyruvate. ATP + Pyruvate <=> ADP + Phosphoenolpyruvate (R00200, EC 2.7.1.40). Catalysed by pyruvate kinase: PKM (103589160); pyruvate kinase isozymes R/L: PKLR (103596182).

Reaction sequence 3:
1) Oxaloacetate + Acetyl-CoA <=> Citrate. Citrate + CoA <=> Acetyl-CoA + H2O + Oxaloacetate (R00351, EC 2.3.3.1). Catalysed by citrate synthase: CS (103594012).
2) Citrate => Isocitrate. Citrate <=> cis-Aconitate + H2O (R01325, EC 4.2.1.3). Catalysed by aconitate hydratase: ACO2 (103591655), 103603350. Then: Isocitrate <=> cis-Aconitate + H2O (R01900, EC 4.2.1.3). Catalysed by aconitate hydratase: ACO2, 103603350. Alternatively: Citrate <=> Isocitrate (R01324, EC 4.2.1.3). Catalysed by aconitate hydratase: ACO2, 103603350.
3) Isocitrate => 2-Oxoglutarate. Isocitrate + NADP+ <=> Oxalosuccinate + NADPH + H+ (R01899, EC 1.1.1.42). Catalysed by isocitrate dehydrogenase: IDH2 (103582033), IDH1 (103604038). Then: Oxalosuccinate <=> 2-Oxoglutarate + CO2 (R00268, EC 1.1.1.42). Catalysed by isocitrate dehydrogenase: IDH2, IDH1. Alternatively: Isocitrate + NADP+ <=> 2-Oxoglutarate + CO2 + NADPH + H+ (R00267, EC 1.1.1.42). Catalysed by isocitrate dehydrogenase: IDH2, IDH1. Alternatively: Isocitrate + NAD+ <=> 2-Oxoglutarate + CO2 + NADH + H+ (R00709, EC 1.1.1.41). Catalysed by isocitrate dehydrogenase (NAD+): IDH3A (103591951), IDH3G (103602461), IDH3B (103605074).

Reaction sequence 4:
1) Glycine + Lipoylprotein <=> [Protein]-S8-aminomethyldihydrolipoyllysine + CO2 (R03425, EC 1.4.4.2). Catalysed by glycine cleavage system P protein (glycine dehydrogenase): GLDC (103595429).
2) [Protein]-S8-aminomethyldihydrolipoyllysine + Tetrahydrofolate <=> Dihydrolipoylprotein + 5,10-Methylenetetrahydrofolate + Ammonia (R04125, EC 2.1.2.10). Catalysed by glycine cleavage system T protein (aminomethyltransferase): AMT (103584950).
3) Dihydrolipoylprotein => Lipoylprotein. Dihydrolipoylprotein + NAD+ <=> Lipoylprotein + NADH + H+ (R03815, EC 1.8.1.4). Catalysed by dihydrolipoyl dehydrogenase: DLD (103586175).
4) From the substrate of step 2: Glycine + Tetrahydrofolate => Ammonia + 5,10-Methylenetetrahydrofolate. Glycine + Tetrahydrofolate + NAD+ <=> 5,10-Methylenetetrahydrofolate + Ammonia + CO2 + NADH + H+ (R01221, EC 1.4.1.27). Catalysed by glycine cleavage system P protein (glycine dehydrogenase): GLDC; dihydrolipoyl dehydrogenase: DLD; glycine cleavage system T protein (aminomethyltransferase): AMT; glycine cleavage system H protein: GCSH (103601913).

Reaction sequence 5:
1) 3-Phospho-D-glycerate => 3-Phosphonooxypyruvate. 3-Phospho-D-glycerate + NAD+ <=> 3-Phosphonooxypyruvate + NADH + H+ (R01513, EC 1.1.1.95). Catalysed by D-3-phosphoglycerate dehydrogenase / 2-oxoglutarate reductase: PHGDH (103610676), 103610981.
2) 3-Phosphonooxypyruvate => O-Phospho-L-serine. O-Phospho-L-serine + 2-Oxoglutarate <=> 3-Phosphonooxypyruvate + L-Glutamate (R04173, EC 2.6.1.52). Catalysed by phosphoserine aminotransferase: PSAT1 (103593032).
3) O-Phospho-L-serine => L-Serine. O-Phospho-L-serine + H2O <=> L-Serine + Orthophosphate (R00582, EC 3.1.3.3). Catalysed by phosphoserine phosphatase: PSPH (103597187).

Reaction sequence 6:
1) Propanoyl-CoA => (S)-Methylmalonyl-CoA. ATP + Propanoyl-CoA + HCO3- <=> ADP + Orthophosphate + (S)-Methylmalonyl-CoA (R01859, EC 6.4.1.3). Catalysed by propionyl-CoA carboxylase alpha subunit: 103602621; propionyl-CoA carboxylase beta subunit: PCCB (103606113).
2) (S)-Methylmalonyl-CoA => (R)-Methylmalonyl-CoA. (R)-Methylmalonyl-CoA <=> (S)-Methylmalonyl-CoA (R02765, EC 5.1.99.1). Catalysed by methylmalonyl-CoA/ethylmalonyl-CoA epimerase: MCEE (103587133).
3) (R)-Methylmalonyl-CoA <=> Succinyl-CoA (R00833, EC 5.4.99.2). Catalysed by methylmalonyl-CoA mutase: MMUT (103610054).

Reaction sequence 7 (genes listed for only part of it):
1) CO2 + D-Ribulose 1,5-bisphosphate => 3-Phospho-D-glycerate. Reaction R00024. No gene is listed for this step.
2) 3-Phospho-D-glycerate <=> 3-Phospho-D-glyceroyl phosphate. Reaction R01512 (103598499, PGK1), as in step 7 of reaction sequence 2.
3) 3-Phospho-D-glyceroyl phosphate <=> D-Glyceraldehyde 3-phosphate. Reaction R01061 (103588845, 103591023, 103595668, GAPDH), as in step 6 of reaction sequence 2.
4) D-Glyceraldehyde 3-phosphate <=> Glycerone phosphate. Reaction R01015 (TPI1), as in step 5 of reaction sequence 2.
5) D-Glyceraldehyde 3-phosphate + Glycerone phosphate <=> D-Fructose 1,6-bisphosphate. Reaction R01068 (ALDOC, ALDOA, ALDOB), as in step 4 of reaction sequence 2.
6) D-Fructose 1,6-bisphosphate => D-Fructose 6-phosphate. D-Fructose 1,6-bisphosphate + H2O <=> D-Fructose 6-phosphate + Orthophosphate (R00762, EC 3.1.3.11). Catalysed by fructose-1,6-bisphosphatase I: 103582800, FBP2 (103606485).
7) D-Fructose 6-phosphate + D-Glyceraldehyde 3-phosphate <=> D-Erythrose 4-phosphate + D-Xylulose 5-phosphate. Reaction R01067 (TKTL1, TKTL2, TKT), as in step 8 of reaction sequence 1.
8) D-Erythrose 4-phosphate + Glycerone phosphate => Sedoheptulose 1,7-bisphosphate. Sedoheptulose 1,7-bisphosphate <=> Glycerone phosphate + D-Erythrose 4-phosphate (R01829, EC 4.1.2.13). Catalysed by fructose-bisphosphate aldolase, class I: ALDOC, ALDOA, ALDOB.
9) From the product of step 7: D-Erythrose 4-phosphate + D-Fructose 6-phosphate <=> Sedoheptulose 7-phosphate + D-Glyceraldehyde 3-phosphate. Reaction R08575 (TALDO1), as in step 7 of reaction sequence 1.
10) From the product of step 8: Sedoheptulose 1,7-bisphosphate => Sedoheptulose 7-phosphate. Reaction R01845. No gene is listed for this step.
11) Sedoheptulose 7-phosphate + D-Glyceraldehyde 3-phosphate <=> D-Ribose 5-phosphate + D-Xylulose 5-phosphate. Reaction R01641 (TKTL1, TKTL2, TKT), as in step 6 of reaction sequence 1.
12) D-Ribose 5-phosphate <=> D-Ribulose 5-phosphate. Reaction R01056 (RPIA), as in step 5 of reaction sequence 1.
13) From the product of step 11: D-Xylulose 5-phosphate <=> D-Ribulose 5-phosphate. Reaction R01529 (RPE), as in step 4 of reaction sequence 1.
14) D-Ribulose 5-phosphate => D-Ribulose 1,5-bisphosphate. Reaction R01523. No gene is listed for this step.

Reaction sequence 8:
1) Acetyl-CoA + Oxaloacetate <=> Citrate. Reaction R00351 (CS), as in step 1 of reaction sequence 3.
2) Citrate => Isocitrate. Reaction R01325 (ACO2, 103603350), as in step 2 of reaction sequence 3. Then: Reaction R01900 (ACO2, 103603350), as in step 2 of reaction sequence 3. Alternatively: Reaction R01324 (ACO2, 103603350), as in step 2 of reaction sequence 3.
3) Isocitrate => 2-Oxoglutarate. Reaction R01899 (IDH2, IDH1), as in step 3 of reaction sequence 3. Then: Reaction R00268 (IDH2, IDH1), as in step 3 of reaction sequence 3. Alternatively: Reaction R00267 (IDH2, IDH1), as in step 3 of reaction sequence 3. Alternatively: Reaction R00709 (IDH3A, IDH3G, IDH3B), as in step 3 of reaction sequence 3.
4) 2-Oxoglutarate + Enzyme N6-(lipoyl)lysine => [Dihydrolipoyllysine-residue succinyltransferase] S-succinyldihydrolipoyllysine. 2-Oxoglutarate + Thiamin diphosphate <=> 3-Carboxy-1-hydroxypropyl-ThPP + CO2 (R00621, EC 1.2.4.2). Catalysed by 2-oxoglutarate dehydrogenase E1 component: OGDHL (103588318), OGDH (103589732). Then: 3-Carboxy-1-hydroxypropyl-ThPP + Enzyme N6-(lipoyl)lysine <=> [Dihydrolipoyllysine-residue succinyltransferase] S-succinyldihydrolipoyllysine + Thiamin diphosphate (R03316, EC 1.2.4.2). Catalysed by 2-oxoglutarate dehydrogenase E1 component: OGDHL, OGDH. Alternatively: 2-Oxoglutarate + Enzyme N6-(lipoyl)lysine <=> [Dihydrolipoyllysine-residue succinyltransferase] S-succinyldihydrolipoyllysine + CO2 (R01700, EC 1.2.4.2). Catalysed by 2-oxoglutarate dehydrogenase E1 component: OGDHL, OGDH.
5) [Dihydrolipoyllysine-residue succinyltransferase] S-succinyldihydrolipoyllysine => Succinyl-CoA + Enzyme N6-(dihydrolipoyl)lysine. Succinyl-CoA + Enzyme N6-(dihydrolipoyl)lysine <=> CoA + [Dihydrolipoyllysine-residue succinyltransferase] S-succinyldihydrolipoyllysine (R02570, EC 2.3.1.61). Catalysed by 2-oxoglutarate dehydrogenase E2 component (dihydrolipoamide succinyltransferase): DLST (103586272).
6) Enzyme N6-(dihydrolipoyl)lysine => Enzyme N6-(lipoyl)lysine. Enzyme N6-(dihydrolipoyl)lysine + NAD+ <=> Enzyme N6-(lipoyl)lysine + NADH + H+ (R07618, EC 1.8.1.4). Catalysed by dihydrolipoyl dehydrogenase: DLD.
7) Succinyl-CoA <=> Succinate. GTP + Succinate + CoA <=> GDP + Orthophosphate + Succinyl-CoA (R00432, EC 6.2.1.4). Catalysed by succinyl-CoA synthetase alpha subunit: SUCLG1 (103606310); succinyl-CoA synthetase beta subunit: SUCLG2 (103588782), SUCLA2 (103602681). Alternatively: ITP + Succinate + CoA <=> IDP + Orthophosphate + Succinyl-CoA (R00727, EC 6.2.1.4). Catalysed by succinyl-CoA synthetase alpha subunit: SUCLG1; succinyl-CoA synthetase beta subunit: SUCLG2, SUCLA2.
8) Succinate <=> Fumarate. Quinone + Succinate <=> Hydroquinone + Fumarate (R02164, EC 1.3.5.1). Catalysed by succinate dehydrogenase (ubiquinone) flavoprotein subunit: SDHA (103595526); succinate dehydrogenase (ubiquinone) iron-sulfur subunit: SDHB (103598851); succinate dehydrogenase (ubiquinone) membrane anchor subunit: SDHD (103594389).
9) Fumarate <=> (S)-Malate. (S)-Malate <=> Fumarate + H2O (R01082, EC 4.2.1.2). Catalysed by fumarate hydratase, class II: FH (103592505).
10) (S)-Malate <=> Oxaloacetate. (S)-Malate + NAD+ <=> Oxaloacetate + NADH + H+ (R00342, EC 1.1.1.37). Catalysed by malate dehydrogenase: MDH1 (103605152); malate dehydrogenase: MDH2 (103610410).

Reaction sequence 9 (genes listed for only part of it):
1) D-Ribulose 1,5-bisphosphate => 2-Phosphoglycolate + 3-Phospho-D-glycerate. Reaction R03140. No gene is listed for this step.
2) 2-Phosphoglycolate => Glycolate. Reaction R01334. No gene is listed for this step.
3) Glycolate + Oxygen <=> Glyoxylate + Hydrogen peroxide (R00475, EC 1.1.3.15). Catalysed by (S)-2-hydroxy-acid oxidase: HAO2 (103588274), HAO1 (103601169).
4) Hydrogen peroxide => Oxygen. 2 Hydrogen peroxide <=> Oxygen + 2 H2O (R00009, EC 1.11.1.6). Catalysed by catalase: CAT (103581443).
5) From the product of step 3: Glyoxylate + L-Glutamate => 2-Oxoglutarate + Glycine. Glycine + 2-Oxoglutarate <=> Glyoxylate + L-Glutamate (R00372, EC 2.6.1.44). Catalysed by alanine-glyoxylate transaminase / (R)-3-amino-2-methylpropionate-pyruvate transaminase: AGXT2 (103608437); alanine-glyoxylate transaminase / serine-glyoxylate transaminase / serine-pyruvate transaminase: 103610508.
- Alternative to step 5: Glyoxylate => Glycine. L-Alanine + Glyoxylate <=> Pyruvate + Glycine (R00369, EC 2.6.1.44). Catalysed by alanine-glyoxylate transaminase / (R)-3-amino-2-methylpropionate-pyruvate transaminase: AGXT2; alanine-glyoxylate transaminase / serine-glyoxylate transaminase / serine-pyruvate transaminase: 103610508.
6) Glycine => L-Serine. 5,10-Methylenetetrahydrofolate + Glycine + H2O <=> Tetrahydrofolate + L-Serine (R00945, EC 2.1.2.1). Catalysed by glycine hydroxymethyltransferase: SHMT1 (103585297), SHMT2 (103596096).
7) L-Serine + Glyoxylate <=> Hydroxypyruvate + Glycine (R00588, EC 2.6.1.45). Catalysed by alanine-glyoxylate transaminase / serine-glyoxylate transaminase / serine-pyruvate transaminase: 103610508.
8) Hydroxypyruvate => D-Glycerate. Reaction R01388 or R01392. No gene is listed for this step.
9) D-Glycerate => 3-Phospho-D-glycerate. Reaction R01514. No gene is listed for this step.
10) From the product of step 7: Glycine => Ammonia. Reaction R01221 (GLDC, DLD, AMT, GCSH), as in step 4 of reaction sequence 4.

Reaction sequence 10 (genes listed for only part of it):
1) Propanoyl-CoA => Propenoyl-CoA. Electron-transferring flavoprotein + Propanoyl-CoA <=> Reduced electron-transferring flavoprotein + Propenoyl-CoA (R04432, EC 1.3.8.1). Catalysed by butyryl-CoA dehydrogenase: ACADS (103587789). Alternatively: Propanoyl-CoA + Oxygen <=> Propenoyl-CoA + Hydrogen peroxide (R12356, EC 1.3.3.6). Catalysed by acyl-CoA oxidase: ACOX1 (103585191), ACOX3 (103595262).
2) Propenoyl-CoA => 3-Hydroxypropionyl-CoA. 3-Hydroxypropionyl-CoA <=> Propenoyl-CoA + H2O (R03045, EC 4.2.1.17). Catalysed by enoyl-CoA hydratase: ECHS1 (103606761).
3) 3-Hydroxypropionyl-CoA => 3-Hydroxypropanoate. 3-Hydroxypropanoate + CoA <=> 3-Hydroxypropionyl-CoA + H2O (R03158, EC 3.1.2.4). Catalysed by 3-hydroxyisobutyryl-CoA hydrolase: HIBCH (103597095).
4) 3-Hydroxypropanoate => 3-Oxopropanoate. Reaction R01608. No gene is listed for this step.
5) 3-Oxopropanoate => Acetyl-CoA. 3-Oxopropanoate + CoA + NAD+ <=> Acetyl-CoA + CO2 + NADH + H+ (R00705, EC 1.2.1.18, 1.2.1.27). Catalysed by malonate-semialdehyde dehydrogenase (acetylating) / methylmalonate-semialdehyde dehydrogenase: ALDH6A1 (103586286). Alternatively: 3-Oxopropanoate + CoA + NADP+ <=> Acetyl-CoA + CO2 + NADPH + H+ (R00706, EC 1.2.1.18). Catalysed by malonate-semialdehyde dehydrogenase (acetylating) / methylmalonate-semialdehyde dehydrogenase: ALDH6A1.

Reaction sequence 11 (genes listed for only part of it):
1) Phosphoenolpyruvate => Oxaloacetate. Reaction R00345. No gene is listed for this step.
2) Oxaloacetate <=> L-Aspartate. L-Aspartate + 2-Oxoglutarate <=> Oxaloacetate + L-Glutamate (R00355, EC 2.6.1.1). Catalysed by aspartate aminotransferase, cytoplasmic: GOT1 (103590000), GOT1L1 (103607705); aspartate aminotransferase, mitochondrial: GOT2 (103599552).
3) L-Aspartate <=> Oxaloacetate. Reaction R00355 (GOT1, GOT1L1, GOT2), as in step 2 of reaction sequence 11.
4) Oxaloacetate <=> (S)-Malate. Reaction R00342 (MDH1, MDH2), as in step 10 of reaction sequence 8.
5) (S)-Malate <=> Pyruvate. (S)-Malate + NAD+ <=> Pyruvate + CO2 + NADH + H+ (R00214, EC 1.1.1.38). Catalysed by malate dehydrogenase (oxaloacetate-decarboxylating): ME2 (103603530).
6) Pyruvate <=> L-Alanine. L-Alanine + 2-Oxoglutarate <=> Pyruvate + L-Glutamate (R00258, EC 2.6.1.2). Catalysed by alanine transaminase: GPT (103589711), GPT2 (103602125).
7) L-Alanine <=> Pyruvate. Reaction R00258 (GPT, GPT2), as in step 6 of reaction sequence 11.
8) Pyruvate => Phosphoenolpyruvate. Reaction R00206. No gene is listed for this step.

Further reactions:
- Crotonoyl-CoA <=> (S)-3-Hydroxybutanoyl-CoA. (S)-3-Hydroxybutanoyl-CoA <=> Crotonoyl-CoA + H2O (R03026, EC 4.2.1.17). Catalysed by enoyl-CoA hydratase: ECHS1.
- Acetoacetyl-CoA <=> Acetyl-CoA. 2 Acetyl-CoA <=> CoA + Acetoacetyl-CoA (R00238, EC 2.3.1.9). Catalysed by acetyl-CoA C-acetyltransferase: ACAT1 (103597513), ACAT2 (103601048).
- (2S)-Ethylmalonyl-CoA <=> (2R)-Ethylmalonyl-CoA (R09979, EC 5.1.99.1). Catalysed by methylmalonyl-CoA/ethylmalonyl-CoA epimerase: MCEE.
- Pyruvate => Oxaloacetate. ATP + Pyruvate + HCO3- <=> ADP + Orthophosphate + Oxaloacetate (R00344, EC 6.4.1.1). Catalysed by pyruvate carboxylase: PC (103605408).
- D-Glycerate => 2-Phospho-D-glycerate. D-Glycerate + ATP <=> 2-Phospho-D-glycerate + ADP (R08572, EC 2.7.1.165). Catalysed by glycerate 2-kinase: GLYCTK (103590343).
- Acetate => Acetyl-CoA. ATP + Acetate + CoA <=> AMP + Diphosphate + Acetyl-CoA (R00235, EC 6.2.1.1). Catalysed by acetyl-CoA synthetase: ACSS2 (103589308), 103599465, 103607534.
- Glycerone => Glycerone phosphate. ATP + Glycerone <=> ADP + Glycerone phosphate (R01011, EC 2.7.1.29). Catalysed by triose/dihydroxyacetone kinase / FAD-AMP lyase (cyclizing): TKFC (103592910).
- (S)-Malate <=> Pyruvate + CO2. (S)-Malate + NADP+ <=> Pyruvate + CO2 + NADPH + H+ (R00216, EC 1.1.1.40). Catalysed by malate dehydrogenase (oxaloacetate-decarboxylating)(NADP+): ME1 (103592701), ME3 (103609979).
- D-Ribose 5-phosphate <=> 5-Phospho-alpha-D-ribose 1-diphosphate. ATP + D-Ribose 5-phosphate <=> AMP + 5-Phospho-alpha-D-ribose 1-diphosphate (R01049, EC 2.7.6.1). Catalysed by ribose-phosphate pyrophosphokinase: PRPS2 (103589358), PRPS1 (103597578), 103603264.
- 2-Oxoglutarate <=> L-Glutamate. L-Glutamate + NADP+ + H2O <=> 2-Oxoglutarate + Ammonia + NADPH + H+ (R00248, EC 1.4.1.3). Catalysed by glutamate dehydrogenase (NAD(P)+): GLUD1 (103588586).
- Pyruvate => Acetyl-CoA. Pyruvate + CoA + NAD+ <=> Acetyl-CoA + CO2 + NADH + H+ (R00209, EC 1.2.1.104). Catalysed by pyruvate dehydrogenase E1 component subunit alpha: PDHA1 (103596387), 103597423; pyruvate dehydrogenase E1 component subunit beta: 103584267, PDHB (103593560); dihydrolipoyl dehydrogenase: DLD; pyruvate dehydrogenase E2 component (dihydrolipoyllysine-residue acetyltransferase): DLAT (103594393).
- Butanoyl-CoA => Crotonoyl-CoA. Butanoyl-CoA + FAD <=> FADH2 + Crotonoyl-CoA (R01175, EC 1.3.3.6, 1.3.8.1). Catalysed by acyl-CoA oxidase: ACOX1, ACOX3; butyryl-CoA dehydrogenase: ACADS.
- 2-Oxoglutarate => Succinyl-CoA. 2-Oxoglutarate + CoA + NAD+ <=> Succinyl-CoA + CO2 + NADH + H+ (R08549, EC 1.2.1.105). Catalysed by 2-oxoglutarate dehydrogenase E1 component: OGDHL, OGDH; dihydrolipoyl dehydrogenase: DLD; 2-oxoglutarate dehydrogenase E2 component (dihydrolipoamide succinyltransferase): DLST.
- alpha-D-Glucose 6-phosphate <=> beta-D-Fructose 6-phosphate (R02740, EC 5.3.1.9). Catalysed by glucose-6-phosphate isomerase: GPI.
- L-Serine => Ammonia + Pyruvate. L-Serine <=> Pyruvate + Ammonia (R00220, EC 4.3.1.17, 4.3.1.19). Catalysed by L-serine/L-threonine ammonia-lyase: SDS (103590366), SDSL (103590370).
- Ammonia => Carbamoyl phosphate. 2 ATP + Ammonia + CO2 + H2O <=> 2 ADP + Orthophosphate + Carbamoyl phosphate (R00149, EC 6.3.4.16). Catalysed by carbamoyl-phosphate synthase (ammonia): CPS1 (103596711).
- D-Gluconic acid => 6-Phospho-D-gluconate. ATP + D-Gluconic acid <=> ADP + 6-Phospho-D-gluconate (R01737, EC 2.7.1.12). Catalysed by gluconokinase: 103581833, IDNK (103587555).
- Formaldehyde => Formate. S-Formylglutathione + H2O <=> Formate + Glutathione (R00527, EC 3.1.2.12). Catalysed by S-formylglutathione hydrolase: ESD (103589727).
- Formaldehyde => Formate. S-(Hydroxymethyl)glutathione + NAD+ <=> S-Formylglutathione + NADH + H+ (R06983, EC 1.1.1.284). Catalysed by S-(hydroxymethyl)glutathione dehydrogenase / alcohol dehydrogenase: ADH5 (103597176).
- D-Glucono-1,5-lactone => D-Gluconic acid. D-Glucono-1,5-lactone + H2O <=> D-Gluconic acid (R01519, EC 3.1.1.17). Catalysed by gluconolactonase: RGN (103592335), 103610013, 103610977.

This pathway is Carbon metabolism - Galeopterus variegatus (Sunda flying lemur).
KEGG pathway gvr01200
Class: Pathway map

Carbon metabolism is the most basic aspect of life. This map presents an overall view of central carbon metabolism, where the number of carbons is shown for each compound denoted by a circle, excluding a cofactor (CoA, CoM, THF, or THMPT) that is replaced by an asterisk. The map contains carbon utilization pathways of glycolysis (map00010), pentose phosphate pathway (map00030), and citrate cycle (map00020), and six known carbon fixation pathways (map00710 and map00720) as well as some pathways of methane metabolism (map00680). The six carbon fixation pathways are: (1) reductive pentose phosphate cycle (Calvin cycle) in plants and cyanobacteria that perform oxygenic photosynthesis, (2) reductive citrate cycle in photosynthetic green sulfur bacteria and some chemolithoautotrophs, (3) 3-hydroxypropionate bi-cycle in photosynthetic green nonsulfur bacteria, two variants of 4-hydroxybutyrate pathways in Crenarchaeota called (4) hydroxypropionate-hydroxybutyrate cycle and (5) dicarboxylate-hydroxybutyrate cycle, and (6) reductive acetyl-CoA pathway in methanogenic bacteria.

Modules complete in this genome:
- Serine biosynthesis, glycerate-3P => serine (M00020)
- Citrate cycle, first carbon oxidation, oxaloacetate => 2-oxoglutarate (M00010)
- Glycolysis, core module involving three-carbon compounds (M00002)
- Pentose phosphate pathway (Pentose phosphate cycle) (M00004)
- PRPP biosynthesis, ribose-5P => PRPP (M00005)
- Pentose phosphate pathway, oxidative phase, glucose-6P => ribulose-5P (M00006)
- Glycolysis (Embden-Meyerhof pathway), glucose => pyruvate (M00001)
- Pentose phosphate pathway, non-oxidative phase, fructose-6P => ribose-5P (M00007)
- Propanoyl-CoA metabolism, propanoyl-CoA => succinyl-CoA (M00741)
- Glycine cleavage system (M00621)
- Pyruvate oxidation, pyruvate => acetyl-CoA (M00307)
